Path2Models BMID000000140915: Peptidoglycan biosynthesis
Organism: Bacillus coagulans (strain 2-6)
16 reactions and 22 genes.
The model assigns no subsystems; reactions are grouped by the KEGG pathway of their KEGG reaction, so a group may be only a fragment of its pathway. Arrows are two-way because the pipeline did not curate directions.

1. UDP-N-acetylmuramoyl-L-alanyl-D-glutamyl-meso-2,6-diaminoheptanedioate:D-alanyl-D-alanine ligase(ADP-forming), EC 6.3.2.10, 6.3.2.15
   H(+) + UDP-N-acetylmuramoyl-L-alanyl-D-glutamyl-6-carboxy-L-lysyl-D-alanyl-D-alanine + ADP + phosphate <-> UDP-N-acetylmuramoyl-L-alanyl-D-gamma-glutamyl-meso-2,6-diaminoheptanedioate(4-) + ATP + D-alanyl-D-alanine  (intracellular)
   Genes: BCO26_2769 or MetaCyc_GHC1_2844_MONOMER

2. D-alanine:D-alanine ligase (ADP-forming), EC 6.3.2.4
   H(+) + D-alanyl-D-alanine + ADP + phosphate <-> 2 D-alanine zwitterion + ATP  (intracellular)
   Genes: BCO26_2770 or MetaCyc_GHC1_2845_MONOMER

3. UDP-N-acetylmuramoyl-L-alanyl-D-glutamyl-L-lysine:alanyl-D-alanine ligase (ADP-forming), EC 6.3.2.10
   H(+) + ADP + UDP-N-acetyl-alpha-D-muramoyl-L-alanyl-gamma-D-glutamyl-L-lysyl-D-alanyl-D-alanine + phosphate <-> ATP + D-alanyl-D-alanine + UDP-N-acetylmuramoyl-L-alanyl-D-gamma-glutamyl-L-lysine(3-)  (intracellular)
   Genes: BCO26_2769

4. UDP-N-acetylmuramoyl-L-alanyl-D-glutamate:L-lysine gamma-ligase (ADP-forming), EC 6.3.2.7
   H(+) + ADP + UDP-N-acetylmuramoyl-L-alanyl-D-gamma-glutamyl-L-lysine(3-) + phosphate <-> ATP + L-lysinium(1+) + UDP-N-acetylmuramoyl-L-alanyl-D-glutamate(4-)  (intracellular)
   Genes: MetaCyc_GHC1_1036_MONOMER

5. UDP-N-acetylmuramoyl-L-alanyl-D-glutamate:(L)-meso-2,6-diaminoheptanedioate gamma-ligase (ADP-forming), EC 6.3.2.13
   H(+) + UDP-N-acetylmuramoyl-L-alanyl-D-gamma-glutamyl-meso-2,6-diaminoheptanedioate(4-) + ADP + phosphate <-> ATP + meso-2,6-diaminopimelic acid dizwitterion + UDP-N-acetylmuramoyl-L-alanyl-D-glutamate(4-)  (intracellular)
   Genes: BCO26_1015 or MetaCyc_GHC1_1036_MONOMER

6. UDP-N-acetylmuramoyl-L-alanine:D-glutamate ligase(ADP-forming), EC 6.3.2.9
   H(+) + ADP + phosphate + UDP-N-acetylmuramoyl-L-alanyl-D-glutamate(4-) <-> UDP-N-acetylmuramoyl-L-alaninate(3-) + ATP + D-glutamate  (intracellular)
   Genes: BCO26_1018 or MetaCyc_GHC1_1039_MONOMER

7. UDP-N-acetylmuramate:L-alanine ligase (ADP-forming), EC 6.3.2.8
   H(+) + UDP-N-acetylmuramoyl-L-alaninate(3-) + ADP + phosphate <-> ATP + L-alanine zwitterion + UDP-N-acetyl-alpha-D-muramate  (intracellular)
   Genes: BCO26_2031 or MetaCyc_GHC1_2054_MONOMER

8. UDP-N-acetylmuramate:NADP+ oxidoreductase, EC 1.1.1.158
   H(+) + NADH(2-) + UDP-N-acetyl-3-O-(1-carboxylatovinyl)-alpha-D-glucosamine <-> UDP-N-acetyl-alpha-D-muramate + NAD(+)  (intracellular)
   Genes: BCO26_1444

9. UDP-N-acetylmuramate:NADP+ oxidoreductase, EC 1.1.1.158
   H(+) + UDP-N-acetyl-3-O-(1-carboxylatovinyl)-alpha-D-glucosamine + NADPH <-> NADP(+) + UDP-N-acetyl-alpha-D-muramate  (intracellular)
   Genes: BCO26_1444 or MetaCyc_GHC1_1466_MONOMER

10. undecaprenyl-diphosphate phosphohydrolase, EC 3.6.1.27
   H2O + Undecaprenyl diphosphate <-> H(+) + ditrans,octacis-undecaprenyl phosphate + phosphate  (intracellular)
   Genes: BCO26_0312

11. UDPMurAc(oyl-L-Ala-D-gamma-Glu-L-Lys-D-Ala-D-Ala):undecaprenyl-phosphate phospho-N-acetylmuramoyl-pentapeptide-transferase, EC 2.7.8.13
   undecaprenyldiphosphonato-N-acetylmuramoyl-L-alanyl-D-gamma-glutamyl-L-lysyl-D-alanyl-D-alanine + UMP(2-) <-> UDP-N-acetyl-alpha-D-muramoyl-L-alanyl-gamma-D-glutamyl-L-lysyl-D-alanyl-D-alanine + ditrans,octacis-undecaprenyl phosphate  (intracellular)
   Genes: BCO26_1017

12. UDP-N-acetylmuramoyl-L-alanyl-gamma-D-glutamyl-meso-2,6-diaminopimeloyl-D-alanyl-D-alanine:undecaprenyl-phosphate phospho-N-acetylmuramoyl-pentapeptide-transferase, EC 2.7.8.13
   UDP-N-acetylmuramoyl-L-alanyl-D-glutamyl-6-carboxy-L-lysyl-D-alanyl-D-alanine + ditrans,octacis-undecaprenyl phosphate <-> N-acetylmuramoyl-L-alanyl-D-glutamyl-meso-2,6-diaminopimelyl-D-alanyl-D-alanine-diphosphoundecaprenol + UMP(2-)  (intracellular)
   Genes: BCO26_1017 or MetaCyc_GHC1_1038_MONOMER

13. UDP-N-acetyl-D-glucosamine:undecaprenyl-diphospho-N-acetylmuramoyl-L-alanyl-gamma-D-glutamyl-meso-2,6-diaminopimeloyl-D-alanyl-D-alanine 4-beta-N-acetylglucosaminlytransferase, EC 2.4.1.227
   H(+) + N-acetylmuramoyl-L-alanyl-D-glutamyl-meso-2,6-diaminopimelyl-D-alanyl-D-alanine-diphosphoundecaprenyl-N-acetylglucosamine + UDP <-> N-acetylmuramoyl-L-alanyl-D-glutamyl-meso-2,6-diaminopimelyl-D-alanyl-D-alanine-diphosphoundecaprenol + UDP-N-acetyl-alpha-D-glucosamine(2-)  (intracellular)
   Genes: BCO26_1020 or MetaCyc_GHC1_1041_MONOMER

14. Phosphoenolpyruvate:UDP-N-acetyl-D-glucosamine 1-carboxyvinyl-transferase, EC 2.5.1.7
   UDP-N-acetyl-alpha-D-glucosamine(2-) + phosphoenolpyruvate <-> UDP-N-acetyl-3-O-(1-carboxylatovinyl)-alpha-D-glucosamine + phosphate  (intracellular)
   Genes: BCO26_2790 or BCO26_2818 or MetaCyc_GHC1_2865_MONOMER or MetaCyc_GHC1_2893_MONOMER

15. UDP-N-acetyl-D-glucosamine:N-acetyl-alpha-D-muramyl(oyl-L-Ala-gamma-D-Glu-L-Lys-D-Ala-D-Ala)-diphosphoundecaprenol 4-beta-N-acetylglucosaminlytransferase, EC 2.4.1.227
   H(+) + undecaprenyldiphosphonato-N-acetyl-(N-acetylglucosaminyl)muramoyl-L-alanyl-gamma-D-glutamyl-L-lysyl-D-alanyl-D-alanine + UDP <-> undecaprenyldiphosphonato-N-acetylmuramoyl-L-alanyl-D-gamma-glutamyl-L-lysyl-D-alanyl-D-alanine + UDP-N-acetyl-alpha-D-glucosamine(2-)  (intracellular)
   Genes: BCO26_1020 or MetaCyc_GHC1_1041_MONOMER

16. ATP:undecaprenol phosphotransferase, EC 2.7.1.66
   H(+) + ADP + ditrans,octacis-undecaprenyl phosphate <-> ATP + di-trans,poly-cis-undecaprenol  (intracellular)
   Genes: MetaCyc_GHC1_328_MONOMER

Genes: BCO26_2769, MetaCyc_GHC1_2844_MONOMER, BCO26_1015, MetaCyc_GHC1_1036_MONOMER, BCO26_2031, MetaCyc_GHC1_2054_MONOMER, BCO26_1018, MetaCyc_GHC1_1039_MONOMER, BCO26_2770, MetaCyc_GHC1_2845_MONOMER, BCO26_2790, BCO26_2818, MetaCyc_GHC1_2865_MONOMER, MetaCyc_GHC1_2893_MONOMER, BCO26_1444, MetaCyc_GHC1_1466_MONOMER, BCO26_0312, BCO26_1020, MetaCyc_GHC1_1041_MONOMER, BCO26_1017, MetaCyc_GHC1_1038_MONOMER, MetaCyc_GHC1_328_MONOMER